One subsystem of miBC2022_Anaerocaecibacter_muris_CLA_AA_M11-draft (thh32/MiMiC2), a genome-scale metabolic model of an organism or community that the file does not name: 14 reactions and 2 genes.

1. cellobiose glucohydrolase, EC 3.2.1.21
   H2O + CELB -> 2 beta-D-Glucose  (cytosol)
   Genes: NODE_2_length_399085_cov_448.486211_358204_360174 or NODE_3_length_262420_cov_459.859973_122480_120420

2. cellobiose glucohydrolase, EC 3.2.1.21
   H2O + CELB -> 2 D-Glucose  (cytosol)
   Genes: NODE_2_length_399085_cov_448.486211_358204_360174 or NODE_3_length_262420_cov_459.859973_122480_120420

3. beta-glucosidase (methyl-alpha-D-glucoside), EC 3.2.1.21
   H2O + alpha-Methyl-D-glucoside <-> D-Glucose + Methanol  (cytosol)
   Genes: NODE_2_length_399085_cov_448.486211_358204_360174 or NODE_3_length_262420_cov_459.859973_122480_120420

4. beta-glucosidase, EC 3.2.1.21
   H2O + beta-Methylglucoside <-> D-Glucose + Methanol  (cytosol)
   Genes: NODE_2_length_399085_cov_448.486211_358204_360174 or NODE_3_length_262420_cov_459.859973_122480_120420

5. beta-D-Glucosyl-2-coumarinate glucohydrolase, EC 3.2.1.21
   H2O + beta-D-Glucosyl-2-coumarinate -> D-Glucose + 2-Coumarinate  (cytosol)
   Genes: NODE_2_length_399085_cov_448.486211_358204_360174 or NODE_3_length_262420_cov_459.859973_122480_120420

6. D-Glucoside glucohydrolase, EC 3.2.1.21
   H2O + D-Glucoside -> D-Glucose + ROH  (cytosol)
   Genes: NODE_2_length_399085_cov_448.486211_358204_360174 or NODE_3_length_262420_cov_459.859973_122480_120420

7. Cyanoglycoside glucohydrolase, EC 3.2.1.21
   H2O + Cyanoglycoside -> D-Glucose + Cyanohydrin  (cytosol)
   Genes: NODE_2_length_399085_cov_448.486211_358204_360174 or NODE_3_length_262420_cov_459.859973_122480_120420

8. cellobiose glucohydrolase, EC 3.2.1.21
   H2O + beta-Cellobiose -> 2 beta-D-Glucose  (cytosol)
   Genes: NODE_2_length_399085_cov_448.486211_358204_360174 or NODE_3_length_262420_cov_459.859973_122480_120420

9. cellobiose glucohydrolase, EC 3.2.1.21
   H2O + alpha-Cellobiose -> 2 ALPHA-D-GLUCOSE  (cytosol)
   Genes: NODE_2_length_399085_cov_448.486211_358204_360174 or NODE_3_length_262420_cov_459.859973_122480_120420

10. Cyanoglycoside glucohydrolase, EC 3.2.1.21
   H2O + Cyanoglycoside -> beta-D-Glucose + Cyanohydrin  (cytosol)
   Genes: NODE_2_length_399085_cov_448.486211_358204_360174 or NODE_3_length_262420_cov_459.859973_122480_120420

11. Cyanoglycoside glucohydrolase, EC 3.2.1.21
   H2O + Cyanoglycoside -> Cyanohydrin + ALPHA-D-GLUCOSE  (cytosol)
   Genes: NODE_2_length_399085_cov_448.486211_358204_360174 or NODE_3_length_262420_cov_459.859973_122480_120420

12. beta-D-Glucosyl-2-coumarinate glucohydrolase, EC 3.2.1.21
   H2O + beta-D-Glucosyl-2-coumarinate -> beta-D-Glucose + 2-Coumarinate  (cytosol)
   Genes: NODE_2_length_399085_cov_448.486211_358204_360174 or NODE_3_length_262420_cov_459.859973_122480_120420

13. beta-D-Glucosyl-2-coumarinate glucohydrolase, EC 3.2.1.21
   H2O + beta-D-Glucosyl-2-coumarinate -> 2-Coumarinate + ALPHA-D-GLUCOSE  (cytosol)
   Genes: NODE_2_length_399085_cov_448.486211_358204_360174 or NODE_3_length_262420_cov_459.859973_122480_120420

14. 1,4-beta-D-Glucan glucohydrolase, EC 3.2.1.21
   H2O + Cellulose -> beta-D-Glucose  (cytosol)
   Genes: NODE_2_length_399085_cov_448.486211_358204_360174 or NODE_3_length_262420_cov_459.859973_122480_120420

Subsystem: coumarin biosynthesis (via 2-coumarate)